Pathway: Bacterial secretion system - Ruegeria sp. TM1040
KEGG pathway sit03070
Organism: Ruegeria sp. TM1040 (Prokaryotes > Bacteria > Alphaproteobacteria > Ruegeria)
Genes are placed on KEGG's reference pathway by orthology. The organism may not use every step.
Class: Environmental Information Processing > Membrane transport

Gram-negative bacteria secrete a wide range of proteins whose functions include biogenesis of organelles, such as pilli and flagella, nutrient acquisition, virulence, and efflux of drugs and other toxins. Six distinct secretion systems have been shown to mediate protein export through the inner and outer membranes of Gram-negative bacteria. These pathways are highly conserved throughout the Gram-negative bacterial species. In Gram-positive bacteria, secreted proteins are commonly translocated across the single membrane by the Sec pathway or the two-arginine (Tat) pathway.

## Genes
- TM1040_1991: Type I secretion outer membrane protein TolC [K12340]
- TM1040_0996: protein-export membrane protein SecD [K03072]
- TM1040_0997: protein translocase subunit secF [K03074]
- TM1040_0226: protein translocase subunit secE/sec61 gamma [K03073]
- TM1040_0275: protein translocase subunit secY/sec61 alpha [K03076]
- TM1040_0995: protein translocase subunit yajC [K03210]
- TM1040_0307: protein translocase subunit yidC [K03217]
- TM1040_2917: protein translocase subunit secA [K03070; EC 7.4.2.8]
- TM1040_1942: signal recognition particle-docking protein FtsY [K03110]
- TM1040_2857: protein translocase subunit secB [K03071]
- TM1040_2603: signal recognition particle subunit FFH/SRP54 (srp54) [K03106; EC 3.6.5.4]
- TM1040_1797: sec-independent translocation protein mttA/Hcf106 [K03116]
- TM1040_1796: twin-arginine translocation protein TatB [K03117]
- TM1040_1795: Sec-independent protein translocase TatC [K03118]
- virB2 (TM1040_3821): hypothetical protein [K03197]
- virB3 (TM1040_3820): type IV secretory pathway VirB3-like protein [K03198]
- virB5 (TM1040_3816): hypothetical protein [K03200]
- virB9 (TM1040_3814): VirB9 protein precursor [K03204]
- virB6 (TM1040_3809): hypothetical protein [K03201]
- virB8 (TM1040_3815): hypothetical protein [K03203]
- virB10 (TM1040_3813): Probable conjugal transfer protein trbI [K03195]
- virB4 (TM1040_3819): VirB4 protein precursor [K03199; EC 7.4.2.8]
- virB11 (TM1040_3812): VirB11 protein [K03196; EC 7.4.2.8]
- virD4 (TM1040_3794): Protein virD4 [K03205; EC 7.4.2.8]
